Sulfur cycle - Gimibacter soli
KEGG pathway gso01320
Organism: Gimibacter soli (Prokaryotes > Bacteria > Alphaproteobacteria > Gimibacter)
The steps and any description are KEGG's general ones. This genome's genes are matched to them by orthology.
Class: Pathway map

Assimilatory sulfate reduction, sulfate => H2S (module M00176, partly present)
1. Sulfate => Adenylyl sulfate. ATP + Sulfate <=> Diphosphate + Adenylyl sulfate (R00529, EC 2.7.7.4). Catalysed by bifunctional enzyme CysN/CysC: cysN (PH603_04960); sulfate adenylyltransferase subunit 2: cysD (PH603_04955).
2. Adenylyl sulfate => 3'-Phosphoadenylyl sulfate. ATP + Adenylyl sulfate <=> ADP + 3'-Phosphoadenylyl sulfate (R00509, EC 2.7.1.25). Catalysed by bifunctional enzyme CysN/CysC: cysN.
3. 3'-Phosphoadenylyl sulfate => Sulfite. Thioredoxin + 3'-Phosphoadenylyl sulfate <=> Thioredoxin disulfide + Sulfite + Adenosine 3',5'-bisphosphate (R02021, EC 1.8.4.8). Catalysed by phosphoadenosine phosphosulfate reductase: PH603_04510.
4. Sulfite => Hydrogen sulfide. Hydrogen sulfide + 3 NADP+ + 3 H2O <=> Sulfite + 3 NADPH + 3 H+ (R00858, EC 1.8.1.2). Catalysed by sulfite reductase (NADPH) hemoprotein beta-component: PH603_04520.

Modules complete in this genome
* Cysteine biosynthesis, serine => cysteine (M00021)
